Glycine, serine, alanine, and threonine metabolism in Salmonella enterica subsp enterica serovar Agona str 08 A 05
Subsystem of AGORA2 Salmonella enterica subsp enterica serovar Agona str 08 A 05, a genome-scale metabolic model of Salmonella enterica subsp enterica serovar Agona str 08 A 05, version 2.01. It holds 20 reactions and 35 genes.

1. aspartate kinase, irreversible (ASPKi)
   L-aspartate + ATP -> 4-Phospho-L-aspartate + ADP  (cytosol)
   Genes: 1265637.3.3734.peg or 1265637.3.3835.peg or 1265637.3.4302.peg

2. aspartate-semialdehyde dehydrogenase (ASAD), EC 1.2.1.11
   L-Aspartate 4-semialdehyde + Nicotinamide adenine dinucleotide phosphate + hydrogenphosphate <-> 4-Phospho-L-aspartate + proton + Nicotinamide adenine dinucleotide phosphate - reduced  (cytosol)
   Genes: 1265637.3.1797_2.peg

3. Choline sulfate sulfohydrolase (CHOLSH), EC 3.1.6.6
   Choline sulfate + Water -> Choline + proton + sulfate  (cytosol)
   Genes: SA08_RS12045

4. choline dehydrogenase (CHOLD), EC 1.1.1.-, 1.1.1.1
   Choline + Nicotinamide adenine dinucleotide -> betaine aldehyde + proton + Nicotinamide adenine dinucleotide - reduced  (cytosol)
   Genes: WP_000864936.1 or SA08_RS18245 or WP_000152567.1 or SA08_RS17330 or SA08_RS27115

5. homoserine dehydrogenase (NADH) (HSDx), EC 1.1.1.3
   L-homoserine + Nicotinamide adenine dinucleotide <-> L-Aspartate 4-semialdehyde + proton + Nicotinamide adenine dinucleotide - reduced  (cytosol)
   Genes: 1265637.3.3835_1.peg or 1265637.3.4302_1.peg

6. homoserine dehydrogenase (NADPH) (HSDy), EC 1.1.1.3
   L-homoserine + Nicotinamide adenine dinucleotide phosphate <-> L-Aspartate 4-semialdehyde + proton + Nicotinamide adenine dinucleotide phosphate - reduced  (cytosol)
   Genes: 1265637.3.3835.peg or 1265637.3.4302.peg

7. homoserine kinase (HSK), EC 2.7.1.39
   ATP + L-homoserine -> ADP + proton + O-phosphonato-L-homoserine(2-)  (cytosol)
   Genes: 1265637.3.4301_6.peg

8. Threonine Synthase (THRS), EC 4.2.3.1
   Water + O-phosphonato-L-homoserine(2-) -> hydrogenphosphate + L-threonine  (cytosol)
   Genes: 1265637.3.4300.peg

9. Threonine aldolase (THRAi)
   L-threonine -> Acetaldehyde + Glycine  (cytosol)
   Genes: 1265637.3.1421.peg

10. glycine-cleavage complex (GCCa), EC 1.4.4.2
   Glycine + proton + Lipoylprotein -> S-Aminomethyldihydrolipoylprotein + Carbon dioxide  (cytosol)
   Genes: SA08_RS11195

11. glycine cleavage complex (GCCb), EC 2.1.2.10
   S-Aminomethyldihydrolipoylprotein + 5,6,7,8-Tetrahydrofolate -> Dihydrolipolprotein + 5,10-Methylenetetrahydrofolate + Ammonium  (cytosol)
   Genes: (SA08_RS11200 and SA08_RS11205) or (WP_001028589.1 or SA08_RS16495)

12. glycine-cleavage complex (GCCc), EC 1.8.1.4
   Dihydrolipolprotein + Nicotinamide adenine dinucleotide -> proton + Lipoylprotein + Nicotinamide adenine dinucleotide - reduced  (cytosol)
   Genes: (SA08_RS11195 and SA08_RS11200) or (SA08_RS11200 and unknown genes or WP_000972961.1

13. Glycine Hydroxymethyltransferase, Reversible (GHMT2r), EC 2.1.2.1
   L-serine + 5,6,7,8-Tetrahydrofolate <-> Glycine + Water + 5,10-Methylenetetrahydrofolate  (cytosol)
   Genes: 1265637.3.2145.peg

14. glycine C-acetyltransferase irreversible (GLYATi)
   Acetyl-CoA + Glycine -> L-2-amino-3-oxobutanoic acid + Coenzyme A  (cytosol)
   Genes: 1265637.3.1612_4.peg

15. L-threonine dehydrogenase (THRD), EC 1.1.1.103
   Nicotinamide adenine dinucleotide + L-threonine -> L-2-amino-3-oxobutanoic acid + proton + Nicotinamide adenine dinucleotide - reduced  (cytosol)
   Genes: 1265637.3.1613.peg

16. L-Threonine Deaminase (THRD_L), EC 4.3.1.19
   L-threonine -> 2-Oxobutanoate + Ammonium  (cytosol)
   Genes: 1265637.3.1891_2.peg or 1265637.3.3975_3.peg

17. O-carbamoyl-L-serine ammonia-lyase (decarboxylating; pyruvate-forming) (OCSERAL)
   Water + proton + O-Carbamoyl-L-serine <-> Carbon dioxide + 2 Ammonium + Pyruvate  (cytosol)
   Genes: WP_000624277.1 or WP_001518989.1 or WP_000626384.1

18. Phosphoserine Transaminase (PSERT), EC 2.6.1.52
   3-phosphonatooxypyruvate(3-) + L-glutamate -> 2-Oxoglutarate + O-Phospho-L-serine  (cytosol)
   Genes: 1265637.3.2970_2.peg

19. Phosphoserine Phosphatase (L-Serine) (PSP_L), EC 3.1.3.3
   Water + O-Phospho-L-serine -> hydrogenphosphate + L-serine  (cytosol)
   Genes: 1265637.3.3330_4.peg or 1265637.3.4324_4.peg or 1265637.3.4325_4.peg

20. d_Serine deaminase (SERD_D), EC 4.3.1.18
   D-serine -> Ammonium + Pyruvate  (cytosol)
   Genes: WP_000427987.1 or SA08_RS13840

Genes: 1265637.3.1797_2.peg, 1265637.3.3734.peg, 1265637.3.3835.peg, 1265637.3.4302.peg, WP_000864936.1, SA08_RS18245, WP_000152567.1, SA08_RS17330, SA08_RS27115, SA08_RS12045, SA08_RS11195, SA08_RS11200, SA08_RS11205, WP_001028589.1, SA08_RS16495, WP_000972961.1, 1265637.3.2145.peg, 1265637.3.1612_4.peg, 1265637.3.3835_1.peg, 1265637.3.4302_1.peg, 1265637.3.4301_6.peg, WP_000624277.1, WP_001518989.1, WP_000626384.1, 1265637.3.2970_2.peg, 1265637.3.3330_4.peg, 1265637.3.4324_4.peg, 1265637.3.4325_4.peg, WP_000427987.1, SA08_RS13840, 1265637.3.1421.peg, 1265637.3.1613.peg, 1265637.3.1891_2.peg, 1265637.3.3975_3.peg, 1265637.3.4300.peg